A KEGG organism pathway
Organism: Xanthomonas campestris pv. campestris B100 (Prokaryotes > Bacteria > other Gammaproteobacteria > Xanthomonas)
Projected from a reference pathway through KEGG orthologs, so not all of it need apply to this organism.

[Reaction sequence 1]
Step 1: Pyruvate => (S)-2-Acetolactate. (S)-2-Acetolactate + CO2 <=> 2 Pyruvate (R00226, EC 2.2.1.6). Catalysed by acetolactate synthase I/II/III large subunit: ilvB (xcc-b100_0873); acetolactate synthase II small subunit: ilvM (xcc-b100_0872).
Step 2: (S)-2-Acetolactate <=> 3-Hydroxy-3-methyl-2-oxobutanoic acid (R05071, EC 1.1.1.86). Catalysed by ketol-acid reductoisomerase: ilvC (xcc-b100_0874).
Step 3: 3-Hydroxy-3-methyl-2-oxobutanoic acid => (R)-2,3-Dihydroxy-3-methylbutanoate. (R)-2,3-Dihydroxy-3-methylbutanoate + NADP+ <=> 3-Hydroxy-3-methyl-2-oxobutanoic acid + NADPH + H+ (R04440, EC 1.1.1.86). Catalysed by ketol-acid reductoisomerase: ilvC.
  Alternative to steps 2-3: (S)-2-Acetolactate => (R)-2,3-Dihydroxy-3-methylbutanoate. (R)-2,3-Dihydroxy-3-methylbutanoate + NADP+ <=> (S)-2-Acetolactate + NADPH + H+ (R04439, EC 1.1.1.86). Catalysed by ketol-acid reductoisomerase: ilvC.
Step 4: (R)-2,3-Dihydroxy-3-methylbutanoate => 3-Methyl-2-oxobutanoic acid. (R)-2,3-Dihydroxy-3-methylbutanoate <=> 3-Methyl-2-oxobutanoic acid + H2O (R04441, EC 4.2.1.9). Catalysed by dihydroxy-acid dehydratase: ilvD (xcc-b100_0370).
Step 5: 3-Methyl-2-oxobutanoic acid <=> L-Valine. L-Valine + 2-Oxoglutarate <=> 3-Methyl-2-oxobutanoic acid + L-Glutamate (R01214, EC 2.6.1.42). Catalysed by branched-chain amino acid aminotransferase: xcc-b100_3500.
Step 6: New starting compound: 2-Oxobutanoate => (S)-2-Aceto-2-hydroxybutanoate. Pyruvate + 2-Oxobutanoate <=> (S)-2-Aceto-2-hydroxybutanoate + CO2 (R08648, EC 2.2.1.6). Catalysed by acetolactate synthase I/II/III large subunit: ilvB; acetolactate synthase II small subunit: ilvM.
Step 7: (S)-2-Aceto-2-hydroxybutanoate <=> (R)-3-Hydroxy-3-methyl-2-oxopentanoate (R05069, EC 1.1.1.86). Catalysed by ketol-acid reductoisomerase: ilvC.
Step 8: (R)-3-Hydroxy-3-methyl-2-oxopentanoate => (R)-2,3-Dihydroxy-3-methylpentanoate. (R)-2,3-Dihydroxy-3-methylpentanoate + NADP+ <=> (R)-3-Hydroxy-3-methyl-2-oxopentanoate + NADPH + H+ (R05068, EC 1.1.1.86). Catalysed by ketol-acid reductoisomerase: ilvC.
Step 9: (R)-2,3-Dihydroxy-3-methylpentanoate => (S)-3-Methyl-2-oxopentanoic acid. (R)-2,3-Dihydroxy-3-methylpentanoate <=> (S)-3-Methyl-2-oxopentanoic acid + H2O (R05070, EC 4.2.1.9). Catalysed by dihydroxy-acid dehydratase: ilvD.
Step 10: (S)-3-Methyl-2-oxopentanoic acid <=> L-Isoleucine. L-Isoleucine + 2-Oxoglutarate <=> (S)-3-Methyl-2-oxopentanoic acid + L-Glutamate (R02199, EC 2.6.1.42). Catalysed by branched-chain amino acid aminotransferase: xcc-b100_3500.

[Reaction sequence 2]
Step 1: L-Aspartate => 4-Phospho-L-aspartate. ATP + L-Aspartate <=> ADP + 4-Phospho-L-aspartate (R00480, EC 2.7.2.4). Catalysed by bifunctional aspartokinase / homoserine dehydrogenase 1: thrA (xcc-b100_2087); bifunctional diaminopimelate decarboxylase / aspartate kinase: xcc-b100_1420.
Step 2: 4-Phospho-L-aspartate => L-Aspartate 4-semialdehyde. L-Aspartate 4-semialdehyde + Orthophosphate + NADP+ <=> 4-Phospho-L-aspartate + NADPH + H+ (R02291, EC 1.2.1.11). Catalysed by aspartate-semialdehyde dehydrogenase: xcc-b100_1613.
Step 3: L-Aspartate 4-semialdehyde => (2S,4S)-4-Hydroxy-2,3,4,5-tetrahydrodipicolinate. L-Aspartate 4-semialdehyde + Pyruvate <=> (2S,4S)-4-Hydroxy-2,3,4,5-tetrahydrodipicolinate + H2O (R10147, EC 4.3.3.7). Catalysed by 4-hydroxy-tetrahydrodipicolinate synthase: dapA1 (xcc-b100_2520).
Step 4: (2S,4S)-4-Hydroxy-2,3,4,5-tetrahydrodipicolinate => 2,3,4,5-Tetrahydrodipicolinate. 2,3,4,5-Tetrahydrodipicolinate + NAD+ + H2O <=> (2S,4S)-4-Hydroxy-2,3,4,5-tetrahydrodipicolinate + NADH + H+ (R04198, EC 1.17.1.8). Catalysed by 4-hydroxy-tetrahydrodipicolinate reductase: xcc-b100_2128. Alternatively: 2,3,4,5-Tetrahydrodipicolinate + NADP+ + H2O <=> (2S,4S)-4-Hydroxy-2,3,4,5-tetrahydrodipicolinate + NADPH + H+ (R04199, EC 1.17.1.8). Catalysed by 4-hydroxy-tetrahydrodipicolinate reductase: xcc-b100_2128.
Step 5: 2,3,4,5-Tetrahydrodipicolinate => N-Succinyl-2-L-amino-6-oxoheptanedioate. Succinyl-CoA + 2,3,4,5-Tetrahydrodipicolinate + H2O <=> CoA + N-Succinyl-2-L-amino-6-oxoheptanedioate (R04365, EC 2.3.1.117). Catalysed by 2,3,4,5-tetrahydropyridine-2,6-dicarboxylate N-succinyltransferase: xcc-b100_2913.
Step 6: N-Succinyl-2-L-amino-6-oxoheptanedioate => N-Succinyl-LL-2,6-diaminoheptanedioate. N-Succinyl-LL-2,6-diaminoheptanedioate + 2-Oxoglutarate <=> N-Succinyl-2-L-amino-6-oxoheptanedioate + L-Glutamate (R04475, EC 2.6.1.17). Catalysed by acetylornithine/N-succinyldiaminopimelate aminotransferase: argM (xcc-b100_0902).
Step 7: N-Succinyl-LL-2,6-diaminoheptanedioate => LL-2,6-Diaminoheptanedioate. N-Succinyl-LL-2,6-diaminoheptanedioate + H2O <=> Succinate + LL-2,6-Diaminoheptanedioate (R02734, EC 3.5.1.18). Catalysed by succinyl-diaminopimelate desuccinylase: xcc-b100_2910.
Step 8: LL-2,6-Diaminoheptanedioate <=> meso-2,6-Diaminoheptanedioate (R02735, EC 5.1.1.7). Catalysed by diaminopimelate epimerase: dapF (xcc-b100_0697).
Step 9: meso-2,6-Diaminoheptanedioate => L-Lysine. meso-2,6-Diaminoheptanedioate <=> L-Lysine + CO2 (R00451, EC 4.1.1.20). Catalysed by diaminopimelate decarboxylase: xcc-b100_1140; bifunctional diaminopimelate decarboxylase / aspartate kinase: xcc-b100_1420.

[Reaction sequence 3]
Step 1: 5-Phospho-alpha-D-ribose 1-diphosphate => 1-(5-Phospho-D-ribosyl)-ATP. 1-(5-Phospho-D-ribosyl)-ATP + Diphosphate <=> ATP + 5-Phospho-alpha-D-ribose 1-diphosphate (R01071, EC 2.4.2.17). Catalysed by ATP phosphoribosyltransferase: xcc-b100_2095.
Step 2: 1-(5-Phospho-D-ribosyl)-ATP => Phosphoribosyl-AMP. 1-(5-Phospho-D-ribosyl)-ATP + H2O <=> Phosphoribosyl-AMP + Diphosphate (R04035, EC 3.6.1.31). Catalysed by phosphoribosyl-AMP cyclohydrolase / phosphoribosyl-ATP pyrophosphohydrolase: xcc-b100_2102.
Step 3: Phosphoribosyl-AMP => 5-(5-Phospho-D-ribosylaminoformimino)-1-(5-phosphoribosyl)-imidazole-4-carboxamide. Phosphoribosyl-AMP + H2O <=> 5-(5-Phospho-D-ribosylaminoformimino)-1-(5-phosphoribosyl)-imidazole-4-carboxamide (R04037, EC 3.5.4.19). Catalysed by phosphoribosyl-AMP cyclohydrolase / phosphoribosyl-ATP pyrophosphohydrolase: xcc-b100_2102.
Step 4: 5-(5-Phospho-D-ribosylaminoformimino)-1-(5-phosphoribosyl)-imidazole-4-carboxamide <=> N-(5'-Phospho-D-1'-ribulosylformimino)-5-amino-1-(5''-phospho-D-ribosyl)-4-imidazolecarboxamide (R04640, EC 5.3.1.16). Catalysed by phosphoribosylformimino-5-aminoimidazole carboxamide ribotide isomerase: xcc-b100_2100.
Step 5: N-(5'-Phospho-D-1'-ribulosylformimino)-5-amino-1-(5''-phospho-D-ribosyl)-4-imidazolecarboxamide => D-erythro-1-(Imidazol-4-yl)glycerol 3-phosphate. N-(5'-Phospho-D-1'-ribulosylformimino)-5-amino-1-(5''-phospho-D-ribosyl)-4-imidazolecarboxamide + L-Glutamine <=> D-erythro-1-(Imidazol-4-yl)glycerol 3-phosphate + 1-(5'-Phosphoribosyl)-5-amino-4-imidazolecarboxamide + L-Glutamate (R04558, EC 4.3.2.10). Catalysed by imidazole glycerol-phosphate synthase subunit HisF: xcc-b100_2101; imidazole glycerol-phosphate synthase subunit HisH: xcc-b100_2099.
Step 6: D-erythro-1-(Imidazol-4-yl)glycerol 3-phosphate => 3-(Imidazol-4-yl)-2-oxopropyl phosphate. D-erythro-1-(Imidazol-4-yl)glycerol 3-phosphate <=> 3-(Imidazol-4-yl)-2-oxopropyl phosphate + H2O (R03457, EC 4.2.1.19). Catalysed by imidazoleglycerol-phosphate dehydratase / histidinol-phosphatase: xcc-b100_2098.
Step 7: 3-(Imidazol-4-yl)-2-oxopropyl phosphate => L-Histidinol phosphate. L-Histidinol phosphate + 2-Oxoglutarate <=> 3-(Imidazol-4-yl)-2-oxopropyl phosphate + L-Glutamate (R03243, EC 2.6.1.9). Catalysed by histidinol-phosphate aminotransferase: hisC2 (xcc-b100_0909), hisC1 (xcc-b100_2097), hisC3 (xcc-b100_2691).
Step 8: L-Histidinol phosphate => L-Histidinol. L-Histidinol phosphate + H2O <=> L-Histidinol + Orthophosphate (R03013, EC 3.1.3.15). Catalysed by imidazoleglycerol-phosphate dehydratase / histidinol-phosphatase: xcc-b100_2098.
Step 9: L-Histidinol => L-Histidinal. L-Histidinol + NAD+ <=> L-Histidinal + NADH + H+ (R03012, EC 1.1.1.23). Catalysed by histidinol dehydrogenase: xcc-b100_2096.
Step 10: L-Histidinal => L-Histidine. L-Histidinal + H2O + NAD+ <=> L-Histidine + NADH + H+ (R01163, EC 1.1.1.23). Catalysed by histidinol dehydrogenase: xcc-b100_2096.

[Reaction sequence 4]
Step 1: L-Glutamate => N-Acetyl-L-glutamate. Acetyl-CoA + L-Glutamate <=> CoA + N-Acetyl-L-glutamate (R00259, EC 2.3.1.1). Catalysed by bifunctional N-acetylglutamate synthase/kinase: xcc-b100_1934.
Step 2: N-Acetyl-L-glutamate => N-Acetyl-L-glutamate 5-phosphate. ATP + N-Acetyl-L-glutamate <=> ADP + N-Acetyl-L-glutamate 5-phosphate (R02649, EC 2.7.2.8). Catalysed by bifunctional N-acetylglutamate synthase/kinase: xcc-b100_1934.
Step 3: N-Acetyl-L-glutamate 5-phosphate => N-Acetyl-L-glutamate 5-semialdehyde. N-Acetyl-L-glutamate 5-semialdehyde + Orthophosphate + NADP+ <=> N-Acetyl-L-glutamate 5-phosphate + NADPH + H+ (R03443, EC 1.2.1.38). Catalysed by N-acetyl-gamma-glutamyl-phosphate reductase: xcc-b100_1936.
Step 4: N-Acetyl-L-glutamate 5-semialdehyde => N-Acetylornithine. N-Acetylornithine + 2-Oxoglutarate <=> N-Acetyl-L-glutamate 5-semialdehyde + L-Glutamate (R02283, EC 2.6.1.11). Catalysed by acetylornithine/N-succinyldiaminopimelate aminotransferase: argM.
Step 5: N-Acetylornithine + Carbamoyl phosphate => N-Acetyl-L-citrulline. Carbamoyl phosphate + N-Acetylornithine <=> Orthophosphate + N-Acetyl-L-citrulline (R07245, EC 2.1.3.9). Catalysed by N-acetylornithine carbamoyltransferase: xcc-b100_1930.
Step 6: N-Acetyl-L-citrulline => L-Citrulline. N-Acetyl-L-citrulline + H2O <=> Acetate + L-Citrulline (R09107, EC 3.5.1.16). Catalysed by acetylornithine deacetylase: xcc-b100_1933.
Step 7: L-Citrulline + L-Aspartate => N-(L-Arginino)succinate. ATP + L-Citrulline + L-Aspartate <=> AMP + Diphosphate + N-(L-Arginino)succinate (R01954, EC 6.3.4.5). Catalysed by argininosuccinate synthase: xcc-b100_1932.
Step 8: N-(L-Arginino)succinate => L-Arginine + Fumarate. N-(L-Arginino)succinate <=> Fumarate + L-Arginine (R01086, EC 4.3.2.1). Catalysed by argininosuccinate lyase: xcc-b100_1937.

[Reaction sequence 5]
Step 1: Phosphoenolpyruvate + D-Erythrose 4-phosphate => 2-Dehydro-3-deoxy-D-arabino-heptonate 7-phosphate. Phosphoenolpyruvate + D-Erythrose 4-phosphate + H2O <=> 2-Dehydro-3-deoxy-D-arabino-heptonate 7-phosphate + Orthophosphate (R01826, EC 2.5.1.54). Catalysed by 3-deoxy-7-phosphoheptulonate synthase: aroG (xcc-b100_0564), xcc-b100_3432.
Step 2: 2-Dehydro-3-deoxy-D-arabino-heptonate 7-phosphate => 3-Dehydroquinate. 2-Dehydro-3-deoxy-D-arabino-heptonate 7-phosphate <=> 3-Dehydroquinate + Orthophosphate (R03083, EC 4.2.3.4). Catalysed by 3-dehydroquinate synthase: xcc-b100_1314.
Step 3: 3-Dehydroquinate => 3-Dehydroshikimate. 3-Dehydroquinate <=> 3-Dehydroshikimate + H2O (R03084, EC 4.2.1.10). Catalysed by 3-dehydroquinate dehydratase I: xcc-b100_4284; 3-dehydroquinate dehydratase II: aroQ (xcc-b100_0548).
Step 4: 3-Dehydroshikimate => Shikimate. Shikimate + NADP+ <=> 3-Dehydroshikimate + NADPH + H+ (R02413, EC 1.1.1.25). Catalysed by shikimate dehydrogenase: xcc-b100_4141.
Step 5: Shikimate => Shikimate 3-phosphate. ATP + Shikimate <=> ADP + Shikimate 3-phosphate (R02412, EC 2.7.1.71). Catalysed by shikimate kinase: xcc-b100_1315.
Step 6: Shikimate 3-phosphate => 5-O-(1-Carboxyvinyl)-3-phosphoshikimate. Phosphoenolpyruvate + Shikimate 3-phosphate <=> Orthophosphate + 5-O-(1-Carboxyvinyl)-3-phosphoshikimate (R03460, EC 2.5.1.19). Catalysed by 3-phosphoshikimate 1-carboxyvinyltransferase: xcc-b100_2669.
Step 7: 5-O-(1-Carboxyvinyl)-3-phosphoshikimate => Chorismate. 5-O-(1-Carboxyvinyl)-3-phosphoshikimate <=> Chorismate + Orthophosphate (R01714, EC 4.2.3.5). Catalysed by chorismate synthase: xcc-b100_1611.

[Reaction sequence 6]
Step 1: Chorismate => Anthranilate. Chorismate + Ammonia <=> Anthranilate + Pyruvate + H2O (R00985, EC 4.1.3.27). Catalysed by anthranilate synthase component I: trpE (xcc-b100_0494); anthranilate synthase component II: trpG (xcc-b100_0497). Alternatively: Chorismate + L-Glutamine <=> Anthranilate + Pyruvate + L-Glutamate (R00986, EC 4.1.3.27). Catalysed by anthranilate synthase component I: trpE; anthranilate synthase component II: trpG.
Step 2: Anthranilate => N-(5-Phospho-D-ribosyl)anthranilate. N-(5-Phospho-D-ribosyl)anthranilate + Diphosphate <=> Anthranilate + 5-Phospho-alpha-D-ribose 1-diphosphate (R01073, EC 2.4.2.18). Catalysed by anthranilate phosphoribosyltransferase: trpD (xcc-b100_0499).
Step 3: N-(5-Phospho-D-ribosyl)anthranilate <=> 1-(2-Carboxyphenylamino)-1-deoxy-D-ribulose 5-phosphate (R03509, EC 5.3.1.24). Catalysed by phosphoribosylanthranilate isomerase: xcc-b100_1617.
Step 4: 1-(2-Carboxyphenylamino)-1-deoxy-D-ribulose 5-phosphate => Indoleglycerol phosphate. 1-(2-Carboxyphenylamino)-1-deoxy-D-ribulose 5-phosphate <=> Indoleglycerol phosphate + CO2 + H2O (R03508, EC 4.1.1.48). Catalysed by indole-3-glycerol phosphate synthase: xcc-b100_0500.
Step 5: Indoleglycerol phosphate => L-Tryptophan. L-Serine + Indoleglycerol phosphate <=> L-Tryptophan + D-Glyceraldehyde 3-phosphate + H2O (R02722, EC 4.2.1.20). Catalysed by tryptophan synthase alpha chain: xcc-b100_1621; tryptophan synthase beta chain: xcc-b100_1619.

[Reaction sequence 7]
Step 1: Glycerone phosphate <=> D-Glyceraldehyde 3-phosphate. D-Glyceraldehyde 3-phosphate <=> Glycerone phosphate (R01015, EC 5.3.1.1). Catalysed by triosephosphate isomerase (TIM): xcc-b100_1631.
Step 2: D-Glyceraldehyde 3-phosphate <=> 3-Phospho-D-glyceroyl phosphate. D-Glyceraldehyde 3-phosphate + Orthophosphate + NAD+ <=> 3-Phospho-D-glyceroyl phosphate + NADH + H+ (R01061, EC 1.2.1.12). Catalysed by glyceraldehyde 3-phosphate dehydrogenase (phosphorylating): gapA (xcc-b100_0984).
Step 3: 3-Phospho-D-glyceroyl phosphate <=> 3-Phospho-D-glycerate. ATP + 3-Phospho-D-glycerate <=> ADP + 3-Phospho-D-glyceroyl phosphate (R01512, EC 2.7.2.3). Catalysed by phosphoglycerate kinase: pgk (xcc-b100_0988).
Step 4: 3-Phospho-D-glycerate <=> 2-Phospho-D-glycerate. 2-Phospho-D-glycerate <=> 3-Phospho-D-glycerate (R01518, EC 5.4.2.11). Catalysed by 2,3-bisphosphoglycerate-dependent phosphoglycerate mutase: gpm1 (xcc-b100_1452), gpm2 (xcc-b100_3609).
Step 5: 2-Phospho-D-glycerate <=> Phosphoenolpyruvate. 2-Phospho-D-glycerate <=> Phosphoenolpyruvate + H2O (R00658, EC 4.2.1.11). Catalysed by enolase 1/2/3: eno1 (xcc-b100_2559).
Step 6: Phosphoenolpyruvate => Pyruvate. ATP + Pyruvate <=> ADP + Phosphoenolpyruvate (R00200, EC 2.7.1.40). Catalysed by pyruvate kinase: pykA (xcc-b100_0990).

[Reaction sequence 8]
Step 1: L-Aspartate => 4-Phospho-L-aspartate. Reaction R00480 (thrA, xcc-b100_1420), as in step 1 of reaction sequence 2.
Step 2: 4-Phospho-L-aspartate => L-Aspartate 4-semialdehyde. Reaction R02291 (xcc-b100_1613), as in step 2 of reaction sequence 2.
Step 3: L-Aspartate 4-semialdehyde => L-Homoserine. L-Homoserine + NAD+ <=> L-Aspartate 4-semialdehyde + NADH + H+ (R01773, EC 1.1.1.3). Catalysed by homoserine dehydrogenase: xcc-b100_1299; bifunctional aspartokinase / homoserine dehydrogenase 1: thrA. Alternatively: L-Homoserine + NADP+ <=> L-Aspartate 4-semialdehyde + NADPH + H+ (R01775, EC 1.1.1.3). Catalysed by homoserine dehydrogenase: xcc-b100_1299; bifunctional aspartokinase / homoserine dehydrogenase 1: thrA.
Step 4: L-Homoserine => O-Phospho-L-homoserine. ATP + L-Homoserine <=> ADP + O-Phospho-L-homoserine (R01771, EC 2.7.1.39). Catalysed by homoserine kinase: xcc-b100_2088.
Step 5: O-Phospho-L-homoserine => L-Threonine. O-Phospho-L-homoserine + H2O <=> L-Threonine + Orthophosphate (R01466, EC 4.2.3.1). Catalysed by threonine synthase: xcc-b100_2090.

[Reaction sequence 9]
Step 1: D-Fructose 6-phosphate + D-Glyceraldehyde 3-phosphate <=> D-Erythrose 4-phosphate + D-Xylulose 5-phosphate (R01067, EC 2.2.1.1). Catalysed by transketolase: tkt (xcc-b100_0966).
Step 2: D-Erythrose 4-phosphate + D-Fructose 6-phosphate <=> Sedoheptulose 7-phosphate + D-Glyceraldehyde 3-phosphate. Sedoheptulose 7-phosphate + D-Glyceraldehyde 3-phosphate <=> D-Erythrose 4-phosphate + D-Fructose 6-phosphate (R08575, EC 2.2.1.2). Catalysed by transaldolase: tal (xcc-b100_3521).
Step 3: Sedoheptulose 7-phosphate + D-Glyceraldehyde 3-phosphate <=> D-Ribose 5-phosphate + D-Xylulose 5-phosphate (R01641, EC 2.2.1.1). Catalysed by transketolase: tkt.
Step 4: D-Xylulose 5-phosphate <=> D-Ribulose 5-phosphate. D-Ribulose 5-phosphate <=> D-Xylulose 5-phosphate (R01529, EC 5.1.3.1). Catalysed by ribulose-phosphate 3-epimerase: rpe (xcc-b100_0491).
Step 5: D-Ribulose 5-phosphate <=> D-Ribose 5-phosphate. D-Ribose 5-phosphate <=> D-Ribulose 5-phosphate (R01056, EC 5.3.1.6). Catalysed by ribose 5-phosphate isomerase A: rpi1 (xcc-b100_0919); ribose 5-phosphate isomerase B: rpi2 (xcc-b100_0170).

[Reaction sequence 10]
Step 1: Oxaloacetate + Acetyl-CoA => Citrate. Citrate + CoA <=> Acetyl-CoA + H2O + Oxaloacetate (R00351, EC 2.3.3.1, 2.3.3.5). Catalysed by citrate synthase: gltA (xcc-b100_0951); 2-methylcitrate synthase: prpC (xcc-b100_3313).
Step 2: Citrate => Isocitrate. Citrate <=> cis-Aconitate + H2O (R01325, EC 4.2.1.3). Catalysed by aconitate hydratase: rpfA (xcc-b100_2148); aconitate hydratase 2 / 2-methylisocitrate dehydratase: acnB (xcc-b100_2151). Then: Isocitrate <=> cis-Aconitate + H2O (R01900, EC 4.2.1.3). Catalysed by aconitate hydratase: rpfA; aconitate hydratase 2 / 2-methylisocitrate dehydratase: acnB. Alternatively: Citrate <=> Isocitrate (R01324, EC 4.2.1.3). Catalysed by aconitate hydratase: rpfA; aconitate hydratase 2 / 2-methylisocitrate dehydratase: acnB.
Step 3: Isocitrate => 2-Oxoglutarate. Isocitrate + NADP+ <=> Oxalosuccinate + NADPH + H+ (R01899, EC 1.1.1.42). Catalysed by isocitrate dehydrogenase: icd2 (xcc-b100_3965). Then: Oxalosuccinate <=> 2-Oxoglutarate + CO2 (R00268, EC 1.1.1.42). Catalysed by isocitrate dehydrogenase: icd2. Alternatively: Isocitrate + NADP+ <=> 2-Oxoglutarate + CO2 + NADPH + H+ (R00267, EC 1.1.1.42). Catalysed by isocitrate dehydrogenase: icd2. Alternatively: Isocitrate + NAD+ <=> 2-Oxoglutarate + CO2 + NADH + H+ (R00709, EC 1.1.1.41). Catalysed by isocitrate dehydrogenase (NAD+): icd1 (xcc-b100_3384).

[Reaction sequence 11]
Step 1: Chorismate <=> Prephenate (R01715, EC 5.4.99.5). Catalysed by chorismate mutase: xcc-b100_3792; chorismate mutase / prephenate dehydratase: xcc-b100_2670.
Step 2: Prephenate => Phenylpyruvate. Prephenate <=> Phenylpyruvate + H2O + CO2 (R01373, EC 4.2.1.51, 4.2.1.91). Catalysed by cyclohexadienyl dehydratase: xcc-b100_0658; chorismate mutase / prephenate dehydratase: xcc-b100_2670.
Step 3: Phenylpyruvate => L-Phenylalanine. L-Phenylalanine + 2-Oxoglutarate <=> Phenylpyruvate + L-Glutamate (R00694, EC 2.6.1.57, 2.6.1.9). Catalysed by histidinol-phosphate aminotransferase: hisC2, hisC1, hisC3; aromatic-amino-acid transaminase: aat (xcc-b100_0106).

[Reaction sequence 12]
Step 1: Chorismate => Prephenate. Reaction R01715 (xcc-b100_3792, xcc-b100_2670), as in step 1 of reaction sequence 11.
Step 2: Prephenate => 3-(4-Hydroxyphenyl)pyruvate. Prephenate + NAD+ <=> 3-(4-Hydroxyphenyl)pyruvate + CO2 + NADH + H+ (R01728, EC 1.3.1.12). Catalysed by prephenate dehydrogenase: xcc-b100_2796.
Step 3: 3-(4-Hydroxyphenyl)pyruvate => L-Tyrosine. L-Tyrosine + 2-Oxoglutarate <=> 3-(4-Hydroxyphenyl)pyruvate + L-Glutamate (R00734, EC 2.6.1.57, 2.6.1.9). Catalysed by histidinol-phosphate aminotransferase: hisC2, hisC1, hisC3; aromatic-amino-acid transaminase: aat.

[Reaction sequence 13]
Step 1: L-Glutamate => L-Glutamyl 5-phosphate. ATP + L-Glutamate <=> ADP + L-Glutamyl 5-phosphate (R00239, EC 2.7.2.11). Catalysed by glutamate 5-kinase: xcc-b100_1940.
Step 2: L-Glutamyl 5-phosphate => L-Glutamate 5-semialdehyde. L-Glutamate 5-semialdehyde + Orthophosphate + NADP+ <=> L-Glutamyl 5-phosphate + NADPH + H+ (R03313, EC 1.2.1.41). Catalysed by glutamate-5-semialdehyde dehydrogenase: xcc-b100_1941.
Step 3: L-Glutamate 5-semialdehyde => (S)-1-Pyrroline-5-carboxylate. L-Glutamate 5-semialdehyde <=> (S)-1-Pyrroline-5-carboxylate + H2O (R03314). Non-enzymatic.
Step 4: (S)-1-Pyrroline-5-carboxylate => L-Proline. L-Proline + NADP+ <=> (S)-1-Pyrroline-5-carboxylate + NADPH + H+ (R01251, EC 1.5.1.2). Catalysed by pyrroline-5-carboxylate reductase: xcc-b100_1404.

[Reaction sequence 14]
Step 1: L-Serine + L-Homocysteine => L-Cystathionine. L-Serine + L-Homocysteine <=> L-Cystathionine + H2O (R01290, EC 4.2.1.22). Catalysed by cystathionine beta-synthase: xcc-b100_3753.
Step 2: L-Cystathionine => L-Cysteine. L-Cystathionine + H2O <=> L-Cysteine + Ammonia + 2-Oxobutanoate (R01001, EC 4.4.1.1). Catalysed by cystathionine gamma-lyase: xcc-b100_3752.

[Reaction sequence 15 (genes listed for only part of it)]
Step 1: L-Aspartate => 4-Phospho-L-aspartate. Reaction R00480 (thrA, xcc-b100_1420), as in step 1 of reaction sequence 2.
Step 2: 4-Phospho-L-aspartate => L-Aspartate 4-semialdehyde. Reaction R02291 (xcc-b100_1613), as in step 2 of reaction sequence 2.
Step 3: L-Aspartate 4-semialdehyde => L-Homoserine. Reaction R01773 (xcc-b100_1299, thrA), as in step 3 of reaction sequence 8. Alternatively: Reaction R01775 (xcc-b100_1299, thrA), as in step 3 of reaction sequence 8.
Step 4: L-Homoserine => O-Succinyl-L-homoserine. Succinyl-CoA + L-Homoserine <=> CoA + O-Succinyl-L-homoserine (R01777, EC 2.3.1.46). Catalysed by homoserine O-acetyltransferase/O-succinyltransferase: xcc-b100_1297, xcc-b100_1952.
Step 5: O-Succinyl-L-homoserine => L-Cystathionine. O-Succinyl-L-homoserine + L-Cysteine <=> L-Cystathionine + Succinate (R03260, EC 2.5.1.48). Catalysed by cystathionine gamma-synthase: xcc-b100_1298.
Step 6: From the product of step 3: L-Homoserine => O-Phospho-L-homoserine. Reaction R01771 (xcc-b100_2088), as in step 4 of reaction sequence 8.
Step 7: O-Phospho-L-homoserine => L-Cystathionine. Reaction R13363. No gene is listed for this step.
Step 8: L-Cystathionine => L-Homocysteine. Reaction R01286. No gene is listed for this step.
Step 9: L-Homocysteine => L-Methionine. 5-Methyltetrahydrofolate + L-Homocysteine <=> Tetrahydrofolate + L-Methionine (R00946, EC 2.1.1.13). Catalysed by 5-methyltetrahydrofolate--homocysteine methyltransferase: metH1 (xcc-b100_2760), metH2 (xcc-b100_2761). Alternatively: 5-Methyltetrahydropteroyltri-L-glutamate + L-Homocysteine <=> Tetrahydropteroyltri-L-glutamate + L-Methionine (R04405, EC 2.1.1.14). Catalysed by 5-methyltetrahydropteroyltriglutamate--homocysteine methyltransferase: metE (xcc-b100_0341).

[Reaction sequence 16 (genes listed for only part of it)]
Step 1: Pyruvate => (R)-2-Methylmalate. Reaction R07399. No gene is listed for this step.
Step 2: (R)-2-Methylmalate => 2-Methylmaleate. (R)-2-Methylmalate <=> 2-Methylmaleate + H2O (R03896, EC 4.2.1.35). Catalysed by 3-isopropylmalate/(R)-2-methylmalate dehydratase large subunit: leuC (xcc-b100_0866); 3-isopropylmalate/(R)-2-methylmalate dehydratase small subunit: leuD (xcc-b100_0867).
Step 3: 2-Methylmaleate => D-erythro-3-Methylmalate. 2-Methylmaleate + H2O <=> D-erythro-3-Methylmalate (R03898, EC 4.2.1.35). Catalysed by 3-isopropylmalate/(R)-2-methylmalate dehydratase large subunit: leuC; 3-isopropylmalate/(R)-2-methylmalate dehydratase small subunit: leuD.
Step 4: D-erythro-3-Methylmalate => 2-Oxobutanoate. 2-Oxobutanoate + CO2 + NADH + H+ <=> D-erythro-3-Methylmalate + NAD+ (R00994, EC 1.1.1.85). Catalysed by 3-isopropylmalate dehydrogenase: leuB (xcc-b100_0869).

[Reaction sequence 17 (genes listed for only part of it)]
Step 1: 3-Phospho-D-glycerate <=> 3-Phosphonooxypyruvate. 3-Phospho-D-glycerate + NAD+ <=> 3-Phosphonooxypyruvate + NADH + H+ (R01513, EC 1.1.1.95). Catalysed by D-3-phosphoglycerate dehydrogenase / 2-oxoglutarate reductase: serA2 (xcc-b100_0022), serA1 (xcc-b100_2112).
Step 2: 3-Phosphonooxypyruvate <=> O-Phospho-L-serine. O-Phospho-L-serine + 2-Oxoglutarate <=> 3-Phosphonooxypyruvate + L-Glutamate (R04173, EC 2.6.1.52). Catalysed by phosphoserine aminotransferase: xcc-b100_2671.
Step 3: O-Phospho-L-serine => L-Serine. Reaction R00582. No gene is listed for this step.

[Further reactions]
  L-Threonine => 2-Oxobutanoate. L-Threonine <=> 2-Oxobutanoate + Ammonia (R00996, EC 4.3.1.19). Catalysed by threonine dehydratase: trpB (xcc-b100_0406), trpB (xcc-b100_0871).
  L-Methionine => S-Adenosyl-L-methionine. Orthophosphate + Diphosphate + S-Adenosyl-L-methionine <=> ATP + L-Methionine + H2O (R00177, EC 2.5.1.6). Catalysed by S-adenosylmethionine synthetase: xcc-b100_3592.
  N-Acetylornithine => L-Ornithine. N-Acetylornithine + H2O <=> Acetate + L-Ornithine (R00669, EC 3.5.1.16). Catalysed by acetylornithine deacetylase: xcc-b100_1933.
  L-Arginine => L-Ornithine + Urea. L-Arginine + H2O <=> L-Ornithine + Urea (R00551, EC 3.5.3.1). Catalysed by arginase: xcc-b100_4113.
  D-Fructose 6-phosphate <=> D-Fructose 1,6-bisphosphate. ATP + D-Fructose 6-phosphate <=> ADP + D-Fructose 1,6-bisphosphate (R00756, EC 2.7.1.11). Catalysed by ATP-dependent phosphofructokinase / diphosphate-dependent phosphofructokinase: pfkA (xcc-b100_0891).
  D-Fructose 1,6-bisphosphate <=> D-Glyceraldehyde 3-phosphate. D-Fructose 1,6-bisphosphate <=> Glycerone phosphate + D-Glyceraldehyde 3-phosphate (R01068, EC 4.1.2.13). Catalysed by fructose-bisphosphate aldolase, class I: fba (xcc-b100_0991).
  Prephenate => L-Arogenate. Oxaloacetate + L-Arogenate <=> L-Aspartate + Prephenate (R01731, EC 2.6.1.57). Catalysed by aromatic-amino-acid transaminase: aat.
  L-Arogenate => L-Phenylalanine. L-Arogenate <=> L-Phenylalanine + H2O + CO2 (R00691, EC 4.2.1.51, 4.2.1.91). Catalysed by cyclohexadienyl dehydratase: xcc-b100_0658; chorismate mutase / prephenate dehydratase: xcc-b100_2670.
  O-Acetyl-L-serine + Hydrogen sulfide => L-Cysteine. O-Acetyl-L-serine + Hydrogen sulfide <=> L-Cysteine + Acetate (R00897, EC 2.5.1.47). Catalysed by cysteine synthase: cysK (xcc-b100_0994), xcc-b100_3772.
  D-Ribose 5-phosphate => 5-Phospho-alpha-D-ribose 1-diphosphate. ATP + D-Ribose 5-phosphate <=> AMP + 5-Phospho-alpha-D-ribose 1-diphosphate (R01049, EC 2.7.6.1). Catalysed by ribose-phosphate pyrophosphokinase: xcc-b100_3477.
  3-Methyl-2-oxobutanoic acid => alpha-Isopropylmalate. alpha-Isopropylmalate + CoA <=> Acetyl-CoA + 3-Methyl-2-oxobutanoic acid + H2O (R01213, EC 2.3.3.13). Catalysed by 2-isopropylmalate synthase: leuA (xcc-b100_0870).
  alpha-Isopropylmalate => (2R,3S)-3-Isopropylmalate. (2R,3S)-3-Isopropylmalate <=> alpha-Isopropylmalate (R10170, EC 4.2.1.33). Catalysed by 3-isopropylmalate/(R)-2-methylmalate dehydratase large subunit: leuC; 3-isopropylmalate/(R)-2-methylmalate dehydratase small subunit: leuD.
  (2R,3S)-3-Isopropylmalate => 4-Methyl-2-oxopentanoate. (2R,3S)-3-Isopropylmalate + NAD+ <=> 4-Methyl-2-oxopentanoate + CO2 + NADH + H+ (R10052, EC 1.1.1.85). Catalysed by 3-isopropylmalate dehydrogenase: leuB.
  L-Aspartate => L-Asparagine. ATP + L-Aspartate + L-Glutamine + H2O <=> AMP + Diphosphate + L-Asparagine + L-Glutamate (R00578, EC 6.3.5.4). Catalysed by asparagine synthase (glutamine-hydrolysing): asnB2 (xcc-b100_2866), asnB1 (xcc-b100_2908).
  L-Glutamate => L-Glutamine. ATP + L-Glutamate + Ammonia <=> ADP + Orthophosphate + L-Glutamine (R00253, EC 6.3.1.2). Catalysed by glutamine synthetase: glnA1 (xcc-b100_0205), glnA2 (xcc-b100_1824), glnA3 (xcc-b100_1826).
  L-Glutamine => L-Glutamate. 2 L-Glutamate + NADP+ <=> L-Glutamine + 2-Oxoglutarate + NADPH + H+ (R00114, EC 1.4.1.13). Catalysed by glutamate synthase (NADPH) large chain: gltB (xcc-b100_0037); glutamate synthase (NADPH) small chain: gltD (xcc-b100_0036).
  L-Threonine <=> Glycine. L-Threonine <=> Glycine + Acetaldehyde (R00751, EC 4.1.2.48). Catalysed by threonine aldolase: ltaE (xcc-b100_0495).
  Glycine <=> L-Serine. 5,10-Methylenetetrahydrofolate + Glycine + H2O <=> Tetrahydrofolate + L-Serine (R00945, EC 2.1.2.1). Catalysed by glycine hydroxymethyltransferase: xcc-b100_3667.
  L-Serine => Pyruvate. L-Serine <=> Pyruvate + Ammonia (R00220, EC 4.3.1.17, 4.3.1.19). Catalysed by L-serine dehydratase: xcc-b100_1302; threonine dehydratase: trpB.
  2-Oxoglutarate <=> L-Glutamate. L-Alanine + 2-Oxoglutarate <=> Pyruvate + L-Glutamate (R00258, EC 2.6.1.2). Catalysed by alanine-synthesizing transaminase: xcc-b100_0833.
  (S)-1-Pyrroline-5-carboxylate => L-Proline. L-Proline + NAD+ <=> (S)-1-Pyrroline-5-carboxylate + NADH + H+ (R01248, EC 1.5.1.2). Catalysed by pyrroline-5-carboxylate reductase: xcc-b100_1404.
  O-Phospho-L-serine => L-Cysteine. O-Phospho-L-serine + Hydrogen sulfide <=> L-Cysteine + Orthophosphate (R07274, EC 2.5.1.47). Catalysed by cysteine synthase: cysK, xcc-b100_3772.
  L-Phenylalanine => L-Tyrosine. Tetrahydrobiopterin + L-Phenylalanine + Oxygen <=> Dihydrobiopterin + L-Tyrosine + H2O (R01795, EC 1.14.16.1). Catalysed by phenylalanine-4-hydroxylase: phhA (xcc-b100_0173).
  L-Histidinol => L-Histidine. L-Histidinol + 2 NAD+ + H2O <=> L-Histidine + 2 NADH + 2 H+ (R01158, EC 1.1.1.23). Catalysed by histidinol dehydrogenase: xcc-b100_2096.
  L-Leucine <=> 4-Methyl-2-oxopentanoate. L-Leucine + 2-Oxoglutarate <=> 4-Methyl-2-oxopentanoate + L-Glutamate (R01090, EC 2.6.1.42). Catalysed by branched-chain amino acid aminotransferase: xcc-b100_3500.

The pathway described above: Biosynthesis of amino acids - Xanthomonas campestris pv. campestris B100
KEGG pathway xca01230
Class: Pathway map

[Modules complete in this genome]
  Valine/isoleucine biosynthesis, pyruvate => valine / 2-oxobutanoate => isoleucine (M00019)
  Shikimate pathway, phosphoenolpyruvate + erythrose-4P => chorismate (M00022)
  Tryptophan biosynthesis, chorismate => tryptophan (M00023)
  Phenylalanine biosynthesis, chorismate => phenylpyruvate => phenylalanine (M00024)
  Tyrosine biosynthesis, chorismate => HPP => tyrosine (M00025)
  Histidine biosynthesis, PRPP => histidine (M00026)
  Ornithine biosynthesis, glutamate => ornithine (M00028)
  Cysteine biosynthesis, homocysteine + serine => cysteine (M00338)
  Citrate cycle, first carbon oxidation, oxaloacetate => 2-oxoglutarate (M00010)
  Glycolysis, core module involving three-carbon compounds (M00002)
  PRPP biosynthesis, ribose-5P => PRPP (M00005)
  Pentose phosphate pathway, non-oxidative phase, fructose-6P => ribose-5P (M00007)
  Proline biosynthesis, glutamate => proline (M00015)
  Lysine biosynthesis, succinyl-DAP pathway, aspartate => lysine (M00016)
  Threonine biosynthesis, aspartate => homoserine => threonine (M00018)
  Isoleucine biosynthesis, threonine => 2-oxobutanoate => isoleucine (M00570)
  Leucine biosynthesis, 2-oxoisovalerate => 2-oxoisocaproate (M00432)
  Arginine biosynthesis, glutamate => acetylcitrulline => arginine (M00845)
